Path2Models BMID000000141560: Phosphonate and phosphinate metabolism
Organism: Bacillus anthracis (strain CDC 684 / NRRL 3495)
4 reactions and 4 genes.
The model assigns no subsystems; reactions are grouped by the KEGG pathway of their KEGG reaction, so a group may be only a fragment of its pathway. Arrows are two-way because the pipeline did not curate directions.

reaction | equation | compartment | EC | gene rule | PMID
Phosphonoacetate phosphonohydrolase | H2O + hydrogen phosphonatoacetate(2-) ⇌ H(+) + acetate + phosphate | intracellular | 3.11.1.2 | BAMEG_5234 | -
acetyl-CoA:demethylphosphinothricin N-acetyltransferase | H(+) + CoA + N-acetyl demethylphosphinothricin ⇌ acetyl-CoA(4-) + demethyl-phosphinothricin | intracellular | 2.3.1.- | BAMEG_1786 | -
(2-Aminoethyl)phosphonate:pyruvate aminotransferase | (2-aminoethyl)phosphonic acid zwitterion + pyruvate ⇌ L-alanine zwitterion + phosphonoacetaldehyde | intracellular | 2.6.1.37 | BAMEG_3255 | -
2-Phosphonoacetaldehyde phosphonohydrolase | H2O + phosphonoacetaldehyde ⇌ H(+) + acetaldehyde + phosphate | intracellular | 3.11.1.1 | BAMEG_3256 | -

Genes: BAMEG_5234, BAMEG_3256, BAMEG_1786, BAMEG_3255